One subsystem of Skeletal Muscle ['T1(81429)'] (ACabbia/tissueModels-distance), a genome-scale metabolic model of an organism or community that the file does not name: 12 reactions and 11 genes.
The model file names no subsystems; reactions are grouped by the subsystem or pathway that their identifiers have in BiGG, VMH, KEGG or MetaCyc, so a group may be only a fragment of its pathway.

reaction | equation | compartment | EC | gene rule | PMID
alpha-fucosidase, extracellular | H2O + PA6 -> L-fucose + de-Fuc form of PA6 | extracellular space | - | HGNC:4008 | -
alpha-fucosidase, lysosomal | H2O + PA6 -> L-fucose + de-Fuc form of PA6 | lysosome | - | HGNC:4006 | -
glycosylasparaginase, lysosomal | H2O + de-Fuc form of PA6 -> protein-linked asparagine residue (N-glycosylation site) + de-Fuc form of PA6 (w/o peptide linkage) | lysosome | - | HGNC:318 | -
endo-beta-N-acetylglucosaminidase, lysosomal | H2O + de-Fuc form of PA6 (w/o peptide linkage) -> aldehydo-N-acetyl-D-glucosamine + de-Fuc, reducing GlcNAc removed form of PA6 (w/o peptide linkage) | lysosome | - | - | -
sialidase, lysosomal | 2 H2O + de-Fuc, reducing GlcNAc removed form of PA6 (w/o peptide linkage) -> 2 N-acetylneuraminate + de-Fuc, reducing GlcNAc removed, de-Sia form of PA6 (w/o peptide linkage) | lysosome | - | HGNC:4122 and HGNC:4298 and HGNC:7758 and HGNC:9251 | -
beta-galactosidase, lysosomal | 2 H2O + de-Fuc, reducing GlcNAc removed, de-Sia form of PA6 (w/o peptide linkage) -> 2 D-galactose + de-Fuc, reducing GlcNAc removed, de-Sia, de-Gal form of PA6 (w/o peptide linkage) | lysosome | - | (HGNC:4122 and HGNC:4298 and HGNC:7758 and HGNC:9251) or (HGNC:4298 and HGNC:9251) | -
beta-N-acetylhexosaminidase, lysosomal | 2 H2O + de-Fuc, reducing GlcNAc removed, de-Sia, de-Gal form of PA6 (w/o peptide linkage) -> 2 aldehydo-N-acetyl-D-glucosamine + (alpha-D-mannosyl)2-beta-D-mannosyl-N-acetylglucosamine | lysosome | - | (HGNC:4878 and HGNC:4879) or HGNC:4878 or HGNC:4879 | -
alpha-mannosidase, lysosomal | 2 H2O + (alpha-D-mannosyl)2-beta-D-mannosyl-N-acetylglucosamine -> 2 D-mannose + beta-1,4-mannose-N-acetylglucosamine | lysosome | - | HGNC:6826 | -
beta-mannosidase, lysosomal | H2O + beta-1,4-mannose-N-acetylglucosamine -> aldehydo-N-acetyl-D-glucosamine + D-mannose | lysosome | - | HGNC:6831 | -
glycosylasparaginase, lysosomal | H2O + N-Acetyl-beta-D-glucosaminyl-1,2-alpha-D-mannosyl-1,3-(N-acetyl-beta-D-glucosaminyl-1,2-alpha-D-mannosyl-1,6)-(N-acetyl-beta-D-glucosaminyl-1,4)-beta-D-mannosyl-1,4-N-acetyl-beta-D-glucosaminyl-R -> protein-linked asparagine residue (N-glycosylation site) + n2m2nmasn (w/o peptide linkage) | lysosome | - | HGNC:318 | -
endo-beta-N-acetylglucosaminidase, lysosomal | H2O + n2m2nmasn (w/o peptide linkage) -> aldehydo-N-acetyl-D-glucosamine + reducing GlcNAc removed form of n2m2nmasn (w/o peptide) | lysosome | - | - | -
beta-N-acetylhexosaminidase, lysosomal | 3 H2O + reducing GlcNAc removed form of n2m2nmasn (w/o peptide) -> 3 aldehydo-N-acetyl-D-glucosamine + (alpha-D-mannosyl)2-beta-D-mannosyl-N-acetylglucosamine | lysosome | - | (HGNC:4878 and HGNC:4879) or HGNC:4878 or HGNC:4879 | -

Subsystem: N-Glycan Degradation